Folate biosynthesis in Ruminiclostridium cellulolyticum H10
Subsystem of KBase model GCF_000022065.1, a genome-scale metabolic model of Ruminiclostridium cellulolyticum H10. It holds 13 reactions and 8 genes.
The model file names no subsystems; reactions are grouped by the subsystem or pathway that their identifiers have in BiGG, VMH, KEGG or MetaCyc, so a group may be only a fragment of its pathway.

reaction | equation | compartment | EC | gene rule | PMID
chorismate:L-glutamine aminotransferase | L-Glutamine + Chorismate <-> L-Glutamate + ADC | cytosol | 2.6.1.85 | CCEL_RS16120 | -
7,8-dihydropteroate:L-glutamate ligase (ADP-forming) | ATP + L-Glutamate + Dihydropteroate -> ADP + Phosphate + H+ + Dihydrofolate | cytosol | 6.3.2.12, 6.3.2.17 | CCEL_RS07295 | -
Tetrahydrofolate:L-glutamate gamma-ligase (ADP-forming) | ATP + L-Glutamate + Tetrahydrofolate -> ADP + Phosphate + H+ + THF-L-glutamate | cytosol | 6.3.2.17 | CCEL_RS07295 | -
4-amino-4-deoxychorismate pyruvate-lyase | ADC -> Pyruvate + H+ + ABEE | cytosol | 4.1.3.38 | - | -
2-amino-4-hydroxy-6-hydroxymethyl-7,8-dihydropteridine-diphosphate:4-aminobenzoate 2-amino-4-hydroxydihydropteridine-6-methenyltransferase | ABEE + 2-Amino-4-hydroxy-6-hydroxymethyl-7-8-dihydropteridinediphosphate -> PPi + H+ + Dihydropteroate | cytosol | 2.5.1.15 | CCEL_RS06680 | -
2-amino-4-hydroxy-6-hydroxymethyl-7,8-dihydropteridine:4-aminobenzoate 2-amino-4-hydroxydihydropteridine-6-methenyltransferase | ABEE + 6-hydroxymethyl dihydropterin <-> H2O + Dihydropteroate | cytosol | 2.5.1.15 | CCEL_RS06680 | -
GTP 8,9-hydrolase | H2O + GTP -> Formamidopyrimidine nucleoside triphosphate | cytosol | 3.5.4.16 | CCEL_RS06670 | -
formamidopyrimidine nucleoside triphosphate amidohydrolase | H2O + Formamidopyrimidine nucleoside triphosphate <-> Formate + H+ + 2,5-Diaminopyrimidine nucleoside triphosphate | cytosol | 3.5.4.16 | CCEL_RS06670 | -
2,5-Diaminopyrimidine nucleoside triphosphate mutase | 2,5-Diaminopyrimidine nucleoside triphosphate <-> 2,5-Diamino-6-(5'-triphosphoryl-3',4'-trihydroxy-2'-oxopentyl)- amino-4-oxopyrimidine | cytosol | 3.5.4.16 | CCEL_RS06670 | -
2-Amino-4-hydroxy-6-(erythro-1,2,3-trihydroxypropyl) dihydropteridine triphosphate hydrolase | 2,5-Diamino-6-(5'-triphosphoryl-3',4'-trihydroxy-2'-oxopentyl)- amino-4-oxopyrimidine -> H2O + 7,8-Dihydroneopterin 3'-triphosphate | cytosol | 3.5.4.16 | CCEL_RS06670 | -
2-Amino-4-hydroxy-6-(erythro-1,2,3-trihydroxypropyl) dihydropteridine triphosphate phosphohydrolase (alkaline optimum) | 3 H2O + 7,8-Dihydroneopterin 3'-triphosphate -> 3 Phosphate + 3 H+ + Dihydroneopterin | cytosol | 3.1.3.1 | CCEL_RS04695 or CCEL_RS06675 | -
2-amino-4-hydroxy-6-(D-erythro-1,2,3-trihydroxypropyl)-7,8-dihydropteridine glycolaldehyde-lyase | Dihydroneopterin <-> Glycolaldehyde + 6-hydroxymethyl dihydropterin | cytosol | 4.1.2.25 | CCEL_RS06685 | -
ATP:2-amino-4-hydroxy-6-hydroxymethyl-7,8-dihydropteridine 6'-pyrophosphotransferase | ATP + 6-hydroxymethyl dihydropterin <-> AMP + H+ + 2-Amino-4-hydroxy-6-hydroxymethyl-7-8-dihydropteridinediphosphate | cytosol | 2.7.6.3 | CCEL_RS06690 | -